coenzyme M biosynthesis II in an organism or community that the file does not name
Subsystem of GCF_000203855.3_ASM20385v3_genomic (zimmmermann-kogadeeva-group/GEMsembler), a genome-scale metabolic model of an organism or community that the file does not name. It holds 7 reactions and 4 genes.

1. L-Aspartate:2-oxoglutarate aminotransferase, EC 2.6.1.1
   2-Oxoglutarate + L-Aspartate <-> Oxaloacetate + L-Glutamate  (cytosol)
   Genes: NC_004567.2_1578273_1579436 or NC_004567.2_2383641_2384723 or NC_004567.2_1165573_1164500

2. L-Phenylalanine:2-oxoglutarate aminotransferase, EC 2.6.1.1, 2.6.1.57, 2.6.1.27
   2-Oxoglutarate + L-Phenylalanine <-> L-Glutamate + Phenylpyruvate  (cytosol)
   Genes: NC_004567.2_1578273_1579436 or NC_004567.2_310326_311492 or NC_004567.2_2383641_2384723 or NC_004567.2_1165573_1164500

3. L-Tyrosine:2-oxoglutarate aminotransferase, EC 2.6.1.1
   2-Oxoglutarate + L-Tyrosine <-> L-Glutamate + p-hydroxyphenylpyruvate  (cytosol)
   Genes: NC_004567.2_1578273_1579436 or NC_004567.2_310326_311492 or NC_004567.2_2383641_2384723 or NC_004567.2_1165573_1164500

4. L-Cysteine:2-oxoglutarate aminotransferase, EC 2.6.1.1
   2-Oxoglutarate + L-Cysteine <-> L-Glutamate + Mercaptopyruvate  (cytosol)
   Genes: NC_004567.2_1578273_1579436 or NC_004567.2_2383641_2384723 or NC_004567.2_1165573_1164500

5. L-Cysteate:2-oxoglutarate aminotransferase, EC 2.6.1.1
   2-Oxoglutarate + L-Cysteate <-> L-Glutamate + 3-Sulfopyruvate  (cytosol)
   Genes: NC_004567.2_1578273_1579436 or NC_004567.2_2383641_2384723 or NC_004567.2_1165573_1164500

6. 3-Sulfino-L-alanine:2-oxoglutarate aminotransferase, EC 2.6.1.1
   2-Oxoglutarate + 3-Sulfinoalanine <-> L-Glutamate + 3-Sulfinopyruvate  (cytosol)
   Genes: NC_004567.2_1578273_1579436 or NC_004567.2_2383641_2384723 or NC_004567.2_1165573_1164500

7. L-erythro-4-Hydroxyglutamate:2-oxoglutarate aminotransferase, EC 2.6.1.1
   2-Oxoglutarate + (2S,4R)-2-amino-4-hydroxypentanedioate <-> L-Glutamate + (2R)-2-hydroxy-4-oxopentanedioate  (cytosol)
   Genes: NC_004567.2_1578273_1579436 or NC_004567.2_2383641_2384723 or NC_004567.2_1165573_1164500